One subsystem of AGORA2 Salmonella enterica subsp enterica serovar Enteritidis str 20037, a genome-scale metabolic model of Salmonella enterica subsp enterica serovar Enteritidis str 20037, version 2.01: 28 reactions and 31 genes.

1. 4-amino-4-deoxychorismate synthase, EC 2.6.1.85
   chorismate + L-glutamine -> 4-amino-4-deoxychorismate + L-glutamate  (cytosol)
   Genes: 696864.3.3324_21.peg or 696864.3.900_22.peg

2. 4-aminobenzoate synthase, EC 4.1.3.38
   4-amino-4-deoxychorismate -> 4-Aminobenzoate + H+ + Pyruvate  (cytosol)
   Genes: 696864.3.475.peg

3. dihydropteroate synthase, EC 2.5.1.15
   2-Amino-4-hydroxy-6-hydroxymethyl-7,8-dihydropteridine + 4-Aminobenzoate -> Dihydropteroate + H2O  (cytosol)
   Genes: (SE20037_RS25330 or WP_000764713.1) or WP_000445198.1

4. dihydrofolate synthase, EC 6.3.2.12
   ATP + Dihydropteroate + L-glutamate -> ADP + 7,8-Dihydrofolate + H+ + phosphate  (cytosol)
   Genes: 696864.3.1460_11_19.peg

5. dihydrofolate reductase, EC 1.5.1.3
   7,8-Dihydrofolate + NADP+ <-> Folate + NADPH  (cytosol)
   Genes: WP_000624379.1 or SE20037_RS34065

6. Dihydrofolate Reductase, EC 1.5.1.3
   7,8-Dihydrofolate + H+ + NADPH <-> NADP+ + 5,6,7,8-Tetrahydrofolate  (cytosol)
   Genes: 696864.3.1853_12.peg

7. 5-Formyltetrahydrofolate:L-glutamate N-formiminotransferase
   5-formyltetrahydrofolate(2-) + L-glutamate <-> H+ + N-Formyl-L-glutamate + 5,6,7,8-Tetrahydrofolate  (cytosol)
   Genes: WP_001285173.1 or SE20037_RS26540

8. TetrahydrofolateL-glutamate gamma-ligase (ADP-forming), EC 6.3.2.17
   ATP + L-glutamate + 5,6,7,8-Tetrahydrofolate -> ADP + H+ + phosphate + Tetrahydrofolyl-[Glu](2)  (cytosol)
   Genes: 696864.3.1460_11_19.peg

9. Glutamate formiminotransferase (EC 2.1.2.5) @ Glutamate formyltransferase
   5-Formiminotetrahydrofolate + L-glutamate <-> N-Formimidoyl-L-glutamate + H+ + 5,6,7,8-Tetrahydrofolate  (cytosol)
   Genes: SE20037_RS26540 or WP_001285173.1

10. Glycine Cleavage System, EC 2.1.2.10
   Glycine + NAD+ + 5,6,7,8-Tetrahydrofolate -> CO2 + 5,10-Methylenetetrahydrofolate + NADH + Ammonium  (cytosol)
   Genes: WP_001266937.1 or WP_000972965.1 or (SE20037_RS33370 or WP_001028590.1)

11. methylenetetrahydrofolate reductase NADPH2, EC 1.5.1.20
   5-Methyltetrahydrofolate + NADP+ <-> 2 H+ + 5,10-Methylenetetrahydrofolate + NADPH  (cytosol)
   Genes: SE20037_RS40560 or WP_000007505.1

12. Methylenetetrahydrofolate Dehydrogenase (NADP), EC 1.5.1.5
   5,10-Methylenetetrahydrofolate + NADP+ <-> 5,10-Methenyltetrahydrofolate + NADPH  (cytosol)
   Genes: SE20037_RS47575 and SE20037_RS47575

13. aminomethyltransferase
   5-formyltetrahydrofolate(2-) + H+ <-> H2O + 5,10-Methenyltetrahydrofolate  (cytosol)
   Genes: WP_001028590.1 or SE20037_RS33370

14. Methenyltetrahydrofolate Cyclohydrolase, EC 3.5.4.9
   H2O + 5,10-Methenyltetrahydrofolate <-> 10-Formyltetrahydrofolate + H+  (cytosol)
   Genes: SE20037_RS47575 and SE20037_RS47575

15. Folylpolyglutamate Synthetase (10Fthf), EC 6.3.2.17
   10-Formyltetrahydrofolate + ATP + 4 L-glutamate -> 10-formyltetrahydrofolate-[Glu](5) + ADP + 3 H2O + H+ + phosphate  (cytosol)
   Genes: SE20037_RS32225 and SE20037_RS32225

16. formyltetrahydrofolate deformylase, EC 3.5.1.10
   10-Formyltetrahydrofolate + H2O -> Formate + H+ + 5,6,7,8-Tetrahydrofolate  (cytosol)
   Genes: WP_001677444.1 or SE20037_RS34355

17. rxn03005
   N2-Formyl-N1-(5-phospho-D-ribosyl)glycinamide + 2 H+ + 5,6,7,8-Tetrahydrofolate <-> N1-(5-Phospho-D-ribosyl)glycinamide + H2O + 5,10-Methenyltetrahydrofolate  (cytosol)
   Genes: WP_001028590.1 or SE20037_RS33370

18. dihydropteroate synthase, EC 2.5.1.15
   2-Amino-4-hydroxy-6-hydroxymethyl-7,8-dihydropteridine diphosphate + 4-Aminobenzoate -> Dihydropteroate + Diphosphate  (cytosol)
   Genes: 696864.3.14.peg

19. Meso-diaminopimelate D-dehydrogenase, EC 1.4.1.16
   meso-2,6-Diaminoheptanedioate + H2O + NADP+ <-> H+ + L-2-Amino-6-oxopimelate + NADPH + Ammonium  (cytosol)
   Genes: 696864.3.1455.peg or 696864.3.2825.peg

20. Dihydroneopterin triphosphate pyrophosphatase, EC 3.6.1.-
   7,8-dihydroneopterin 3-triphosphate(4-) + H2O -> Dihydroneopterin monophosphate + H+ + Diphosphate  (cytosol)

21. Dihydroneopterin monophosphate dephosphorylase, EC 3.6.1.-
   Dihydroneopterin monophosphate + H2O -> Dihydroneopterin + phosphate  (cytosol)

22. dihydroneopterin aldolase, EC 4.1.2.25
   Dihydroneopterin -> 2-Amino-4-hydroxy-6-hydroxymethyl-7,8-dihydropteridine + glycolaldehyde  (cytosol)
   Genes: 696864.3.145_7.peg

23. 2-amino-4-hydroxy-6-hydroxymethyldihydropteridine diphosphokinase, EC 2.7.6.3
   2-Amino-4-hydroxy-6-hydroxymethyl-7,8-dihydropteridine + ATP -> 2-Amino-4-hydroxy-6-hydroxymethyl-7,8-dihydropteridine diphosphate + AMP + H+  (cytosol)
   Genes: 696864.3.646.peg

24. 5-Formethyltetrahydrofolate Cyclo-Ligase, EC 6.3.3.2
   5-formyltetrahydrofolate(2-) + ATP -> ADP + 5,10-Methenyltetrahydrofolate + phosphate  (cytosol)
   Genes: (SE20037_RS38770 or WP_001574944.1) or WP_001263753.1

25. GTP 7, 8-8, 9-Dihydrolase, EC 3.5.4.16
   GTP + H2O -> Formamidopyrimidine nucleoside triphosphate  (cytosol)
   Genes: SE20037_RS39855

26. Formamidopyrimidine Nucleoside Triphosphate 7, 8-8, 9-Dihydrolase, EC 3.5.4.16
   Formamidopyrimidine nucleoside triphosphate + H2O -> 2,5-Diaminopyrimidine nucleoside triphosphate + Formate + H+  (cytosol)
   Genes: SE20037_RS39855

27. GTP 7, 8-8, 9-Dihydrolase, EC 3.5.4.16
   2,5-Diaminopyrimidine nucleoside triphosphate -> 2,5-Diamino-6-(5-triphosphoryl-3,4-trihydroxy-2-oxopentyl)- amino-4-oxopyrimidine  (cytosol)
   Genes: SE20037_RS39855

28. 2-Amino-4-Hydroxy-6- (Erythro-1, 2, 3-Trihydroxypropyl) Dihydropteridine Triphosphate 7, 8-8, 9-Dihydrolase, EC 3.5.4.16
   7,8-dihydroneopterin 3-triphosphate(4-) + H2O -> 2,5-Diamino-6-(5-triphosphoryl-3,4-trihydroxy-2-oxopentyl)- amino-4-oxopyrimidine  (cytosol)
   Genes: SE20037_RS39855

Subsystem: Folate metabolism